One subsystem of tarmodel3 (hongzhonglu/AlphaGEM), a genome-scale metabolic model of an organism or community that the file does not name: 21 reactions and 27 genes.

1. 3-isopropylmalate 3-methyltransferase, EC 2.1.1.145
   (2R,3S)-3-isopropylmalate + S-adenosyl-L-methionine → 3-hydroxy-2-isopropyl-4-methoxy-4-oxobutanoate + S-adenosyl-L-homocysteine  (cytosol)
   Genes: A0A1D8PET9 or A0A1D8PDG0 or A0A1D8PSY8 or A0A1D8PDM3
   Evidence: PMID 15147181

2. 3-methyl-2-oxobutanoate decarboxylase, EC 4.1.1.-, 4.1.1.1, 4.1.1.43, 4.1.1.74
   3-methyl-2-oxobutanoate + H+ → CO2 + isobutyraldehyde  (cytosol)
   Genes: A0A1D8PLD6 or Q59MU3 or P83779
   Evidence: PMID 12902239

3. aldehyde dehydrogenase (isobutyl alcohol, NAD), EC 1.1.1.-, 1.1.1.1, 1.1.1.284
   H+ + isobutyraldehyde + NADH → isobutanol + NAD  (cytosol)
   Genes: A0A1D8PS45 or Q5A1B1 or A0A1D8PSF7 or A0A1D8PSE7 or A0A1D8PH67 or A0A1D8PQE3 or A0A1D8PIM0 or A0A1D8PIM0 or A0A1D8PU61 or A0A1D8PP43 or O94038 or A0A1D8PSF7 or A0A1D8PNH7
   Evidence: PMID 12702265

4. alcohol acetyltransferase (isobutyl alcohol), EC 2.3.1.84
   acetyl-CoA + isobutanol → CoA + isobutyl acetate  (cytosol)
   Genes: A0A1D8PJI2 or A0A1D8PHJ5
   Evidence: PMID 12957907

5. isobutyl acetate-hydrolyzing esterase, EC 3.1.-.-
   H2O + isobutyl acetate → acetate + H+ + isobutanol  (cytosol)
   Genes: A0A1D8PUB6
   Evidence: PMID 10855721

6. aldehyde dehydrogenase (isobutyl alcohol, NADP), EC 1.1.1.2
   H+ + isobutyraldehyde + NADPH → isobutanol + NADP(+)  (cytosol)
   Genes: A0A1D8PIM0 or A0A1D8PS45 or Q5A1B1 or A0A1D8PSF7 or A0A1D8PSE7 or A0A1D8PH67 or A0A1D8PQE3 or Q5AC33 or A0A1D8PSF7 or A0A1D8PNH7
   Evidence: PMID 11742541, 12423374

7. 3-methyl-2-oxopentanoate decarboxylase, EC 4.1.1.-, 4.1.1.1, 4.1.1.43, 4.1.1.74
   (S)-3-methyl-2-oxopentanoate + H+ → 2-methylbutanal + CO2  (cytosol)
   Genes: A0A1D8PLD6 or Q59MU3 or P83779
   Evidence: PMID 12902239

8. aldehyde dehydrogenase (2-methylbutanol, NAD), EC 1.1.1.-, 1.1.1.1, 1.1.1.284
   2-methylbutanal + H+ + NADH → 2-methylbutanol + NAD  (cytosol)
   Genes: A0A1D8PS45 or Q5A1B1 or A0A1D8PSF7 or A0A1D8PSE7 or A0A1D8PH67 or A0A1D8PQE3 or A0A1D8PIM0 or A0A1D8PIM0 or A0A1D8PU61 or A0A1D8PP43 or O94038 or A0A1D8PSF7 or A0A1D8PNH7
   Evidence: PMID 12702265

9. alcohol acetyltransferase (2-methylbutanol), EC 2.3.1.84
   2-methylbutanol + acetyl-CoA → 2-methylbutyl acetate + CoA  (cytosol)
   Genes: A0A1D8PJI2 or A0A1D8PHJ5
   Evidence: PMID 12957907

10. aldehyde dehydrogenase (2-methylbutanol, NADP), EC 1.1.1.-, 1.1.1.2
   2-methylbutanal + H+ + NADPH → 2-methylbutanol + NADP(+)  (cytosol)
   Genes: Q5ADT4 or A0A1D8PD78 or Q59Z55 or Q59QH2 or Q5ADT3 or A0A1D8PIM0 or A0A1D8PS45 or Q5A1B1 or A0A1D8PSF7 or A0A1D8PSE7 or A0A1D8PH67 or A0A1D8PQE3 or Q5AC33 or A0A1D8PSF7 or A0A1D8PNH7
   Evidence: PMID 12210903, 12423374

11. 4-methyl-2-oxopentanoate decarboxylase, EC 4.1.1.-
   4-methyl-2-oxopentanoate + H+ → 3-methylbutanal + CO2  (cytosol)
   Genes: A0A1D8PLD6 or Q59MU3 or P83779
   Evidence: PMID 12902239
   Note: MetaNetX ID curated (PR #220)

12. aldehyde dehydrogenase (isoamyl alcohol, NAD), EC 1.1.1.-, 1.1.1.1, 1.1.1.284
   3-methylbutanal + H+ + NADH → isoamylol + NAD  (cytosol)
   Genes: A0A1D8PS45 or Q5A1B1 or A0A1D8PSF7 or A0A1D8PSE7 or A0A1D8PH67 or A0A1D8PQE3 or A0A1D8PIM0 or A0A1D8PIM0 or A0A1D8PU61 or A0A1D8PP43 or O94038 or A0A1D8PSF7 or A0A1D8PNH7
   Evidence: PMID 12702265
   Note: MetaNetX ID curated (PR #220)

13. alcohol acetyltransferase (isoamyl alcohol), EC 2.3.1.84
   acetyl-CoA + isoamylol → CoA + isoamyl acetate  (cytosol)
   Genes: A0A1D8PJI2 or A0A1D8PHJ5
   Evidence: PMID 12957907

14. isoamyl acetate-hydrolyzing esterase, EC 3.1.-.-
   H2O + isoamyl acetate → acetate + H+ + isoamylol  (cytosol)
   Genes: A0A1D8PUB6
   Evidence: PMID 10855721

15. aldehyde dehydrogenase (isoamyl alcohol, NADP), EC 1.1.1.2
   3-methylbutanal + H+ + NADPH → isoamylol + NADP(+)  (cytosol)
   Genes: A0A1D8PIM0 or A0A1D8PS45 or Q5A1B1 or A0A1D8PSF7 or A0A1D8PSE7 or A0A1D8PH67 or A0A1D8PQE3 or Q5AC33 or A0A1D8PSF7 or A0A1D8PNH7
   Evidence: PMID 11742541, 12423374
   Note: MetaNetX ID curated (PR #220)

16. alcohol acetyltransferase (phenylethanol alcohol), EC 2.3.1.84
   2-phenylethanol + acetyl-CoA → CoA + phenethyl acetate  (cytosol)
   Genes: A0A1D8PJI2 or A0A1D8PHJ5
   Evidence: PMID 12957907

17. aldehyde dehydrogenase (2-methylbutanol, NAD), EC 1.1.1.1
   2-methylbutanal + H+ + NADH → 2-methylbutanol + NAD  (mitochondrion)
   Genes: unknown gene
   Evidence: PMID 12499363

18. aldehyde dehydrogenase (isoamyl alcohol, NAD), EC 1.1.1.1
   3-methylbutanal + H+ + NADH → isoamylol + NAD  (mitochondrion)
   Genes: unknown gene
   Evidence: PMID 12499363
   Note: MetaNetX ID curated (PR #220)

19. aldehyde dehydrogenase (isobutyl alcohol, NAD), EC 1.1.1.1
   H+ + isobutyraldehyde + NADH → isobutanol + NAD  (mitochondrion)
   Genes: unknown gene
   Evidence: PMID 12499363

20. alcohol acetyltransferase (ethanol), EC 2.3.1.84
   acetyl-CoA + ethanol → CoA + ethyl acetate  (cytosol)
   Genes: A0A1D8PJI2 or A0A1D8PHJ5
   Evidence: PMID 12957907

21. ethyl acetate-hydrolyzing esterase, EC 3.1.-.-
   ethyl acetate + H2O → acetate + ethanol + H+  (cytosol)
   Genes: A0A1D8PUB6
   Evidence: PMID 10855721

Genes: A0A1D8PET9, A0A1D8PDG0, A0A1D8PSY8, A0A1D8PDM3, A0A1D8PLD6, Q59MU3, P83779, A0A1D8PJI2, A0A1D8PHJ5, A0A1D8PS45, Q5A1B1, A0A1D8PSF7, A0A1D8PSE7, A0A1D8PH67, A0A1D8PQE3, A0A1D8PIM0, A0A1D8PU61, A0A1D8PP43, O94038, A0A1D8PNH7, Q5ADT4, A0A1D8PD78, Q59Z55, Q59QH2, Q5ADT3, Q5AC33, A0A1D8PUB6

Subsystem: Complex alcohol metabolism